One subsystem of Lactobacillus paracasei strain FAM18149 (Tjmoutinho/Lactobacillus), a genome-scale metabolic model of Lacticaseibacillus paracasei: 7 reactions and 8 genes.
The model file names no subsystems; reactions are grouped by the subsystem or pathway that their identifiers have in BiGG, VMH, KEGG or MetaCyc, so a group may be only a fragment of its pathway.

reaction | equation | compartment | EC | gene rule | PMID
ATP:thiamine diphosphotransferase | ATP + Thiamin ⇌ AMP + TPP + H+ | cytosol | 2.7.6.2 | 1597_._136_._peg_._1323 | -
ATP:thiamin-phosphate phosphotransferase | ATP + H+ + Thiamine phosphate ⇌ ADP + TPP | cytosol | 2.7.4.16 | 1597_._136_._peg_._745 | -
Thiamin hydrolase | H2O + Thiamin → H+ + Toxopyrimidine + 4-Methyl-5--2-hydroxyethyl-thiazole | cytosol | 3.5.99.2 | 1597_._136_._peg_._2809 or 1597_._136_._peg_._2484 | -
ATP:4-amino-5-hydroxymethyl-2-methylpyrimidine 5-phosphotransferase | ATP + Toxopyrimidine ⇌ ADP + H+ + 4-Amino-5-phosphomethyl-2-methylpyrimidine | cytosol | 2.7.1.49 | 1597_._136_._peg_._2813 or 1597_._136_._peg_._285 | -
ATP:4-amino-2-methyl-5-phosphomethylpyrimidine phosphotransferase | ATP + H+ + 4-Amino-5-phosphomethyl-2-methylpyrimidine ⇌ ADP + 4-Amino-2-methyl-5-diphosphomethylpyrimidine | cytosol | 2.7.4.7 | 1597_._136_._peg_._2813 or 1597_._136_._peg_._285 | -
2-methyl-4-amino-5-hydroxymethylpyrimidine-diphosphate:4-methyl-5-(2-phosphoethyl)-thiazole 2-methyl-4-aminopyridine-5-methenyltransferase | 4-Methyl-5--2-phosphoethyl-thiazole + 4-Amino-2-methyl-5-diphosphomethylpyrimidine ⇌ PPi + Thiamine phosphate | cytosol | 2.5.1.3 | 1597_._136_._peg_._2812 | -
ATP:4-methyl-5-(2-hydroxyethyl)-thiazole 2-phosphotransferase | ATP + 4-Methyl-5--2-hydroxyethyl-thiazole ⇌ ADP + H+ + 4-Methyl-5--2-phosphoethyl-thiazole | cytosol | 2.7.1.50 | 1597_._136_._peg_._2811 | -

Subsystem: Thiamine metabolism